Achromobacter xylosoxidans GCA_001298915.1 (cristalzucsd/Achromobacter_xylosoxidans): Tyrosine metabolism
Organism: Achromobacter xylosoxidans
4 reactions and 4 genes.
The model file names no subsystems; reactions are grouped by the subsystem or pathway that their identifiers have in BiGG, VMH, KEGG or MetaCyc, so a group may be only a fragment of its pathway.

reaction | equation | compartment | EC | gene rule | PMID
4 Hydroxyphenylpyruvateoxygen oxidoreductase | 3-(4-Hydroxyphenyl)pyruvate + O2 => CO2 + Homogentisate | cytoplasm | 1.13.11.27 | G_CUJ32634__46__1 [CUJ32634.1] | -
Homogentisateoxygen 1 2 oxidoreductase decyclizing | O2 + Homogentisate => H+ + 4 Maleylacetoacetate | cytoplasm | 1.13.11.5 | G_CUI55828__46__1 [CUI55828.1] or G_CUI55828__46__1 [CUI55828.1] | -
Maleylacetoacetate isomerase | 4 Maleylacetoacetate => 4 Fumarylacetoacetate | cytoplasm | 5.2.1.2 | G_CUI29742__46__1 [CUI29742.1] | -
Fumarylacetoacetase | H2O + 4 Fumarylacetoacetate => H+ + Acetoacetate + Fumarate | cytoplasm | 3.7.1.2 | G_CUI55845__46__1 [CUI55845.1] | -